One subsystem of Bilophila wadsworthia 3_1_6 (Venkateshwaran-32/microbiome_butyrate_production_research-), a genome-scale metabolic model of Bilophila wadsworthia 3_1_6: 7 reactions and 12 genes.

1. glutamate racemase, EC 5.1.1.3
   D-Glutamate <-> L-glutamate(1-)  (cytoplasm)
   Genes: 563192.3.peg.2468

2. Glutamine Synthetase, EC 6.3.1.2
   ATP + L-glutamate(1-) + Ammonium -> ADP + L-glutamine + H+ + phosphate  (cytoplasm)
   Genes: 563192.3.peg.2705 or 563192.3.peg.916
   KEGG R00253

3. L-Glutamate:NADP+ oxidoreductase (transaminating), EC 1.4.1.13
   2 L-glutamate(1-) + NADP+ <-> 2-Oxoglutarate + L-glutamine + H+ + NADPH  (cytoplasm)
   Genes: (563192.3.peg.1543 and 563192.3.peg.3225 and 563192.3.peg.3419 and 563192.3.peg.3421 and 563192.3.peg.3619 and 563192.3.peg.3620) or (563192.3.peg.1543 and 563192.3.peg.3323) or (563192.3.peg.1543 and 563192.3.peg.3323 and 563192.3.peg.3619 and 563192.3.peg.3620) or (563192.3.peg.3225 and 563192.3.peg.3323) or (563192.3.peg.3619 and 563192.3.peg.3620)

4. glutamate dehydrogenase (NADP), EC 1.4.1.4
   L-glutamate(1-) + H2O + NADP+ <-> 2-Oxoglutarate + H+ + NADPH + Ammonium  (cytoplasm)
   Genes: 563192.3.peg.997

5. glutamate synthase (NADPH), EC 1.4.1.13
   2-Oxoglutarate + L-glutamine + H+ + NADPH -> 2 L-glutamate(1-) + NADP+  (cytoplasm)
   Genes: (563192.3.peg.3225 or 563192.3.peg.3323 or 563192.3.peg.3419 or 563192.3.peg.3421 or 563192.3.peg.3619) and (563192.3.peg.3620 or 563192.3.peg.1543)

6. 1-pyrroline-5-carboxylate dehydrogenase, EC 1.5.1.12
   1-Pyrroline-5-carboxylate + 2 H2O + NAD+ -> L-glutamate(1-) + H+ + NADH  (cytoplasm)
   Genes: 563192.3.peg.383

7. 1-pyrroline-5-carboxylate dehydrogenase, EC 1.5.1.12
   L-Glutamate 5-semialdehyde + H2O + NAD+ -> L-glutamate(1-) + 2 H+ + NADH  (cytoplasm)
   Genes: 563192.3.peg.383

Genes: 563192.3.peg.2705, 563192.3.peg.916, 563192.3.peg.997, 563192.3.peg.1543, 563192.3.peg.3225, 563192.3.peg.3419, 563192.3.peg.3421, 563192.3.peg.3619, 563192.3.peg.3620, 563192.3.peg.3323, 563192.3.peg.2468, 563192.3.peg.383

Subsystem: Glutamate metabolism